Reactions with no subsystem in Helicobacter pylori oki102
Subsystem of 1382920.3 (emmamglass/Bacterial_Pathogens_GENRE_Database), a genome-scale metabolic model of Helicobacter pylori oki102. It holds 114 reactions and 87 genes.
Gene identifiers with a prefix, such as brk:CWS35_01960, appear to be sequence matches in KEGG and can belong to other species.

- Adenylylselenate + ATP ⇌ 3'-Phosphoadenylylselenate + ADP + H+ in the cytosol. ATP:adenylylsulfate 3'-phosphotransferase (EC 2.7.1.25), encoded by brk:CWS35_01960 or ahu:A6A40_03165 or bra:BRADO1063.
- N-Acetylmuramoyl-Ala + H2O ⇌ N-Acetyl-D-muramoate + L-Alanine in the cytosol. N-Acetylmuramoyl-Ala amidohydrolase (EC 3.5.1.28), encoded by hpyb:HPOKI102_03180 or bmyc:DJ92_3771 or kzo:NCTC404_01617.
- 1.527 L-Glutamate + 0.044 Glycine + 1.153 L-Alanine + 5.7e-05 L-Lysine + 0.414 L-Aspartate + 0.096 L-Arginine + 0.612 L-Serine + 0.123 L-Methionine + 0.004 L-Tryptophan + 0.313 L-Phenylalanine + 0.244 L-Tyrosine + 1.509 L-Leucine + 0.091 L-Histidine + 0.762 L-Proline + 0.249 L-Valine + 0.175 L-Threonine + 0.464 L-Isoleucine + 0.031 L-Cystine ⇌ Protein in the cytosol. Protein Synthesis C, no gene assigned.
- 0.4928 L-Glutamate + 0.7723 Glycine + 0.5051 L-Alanine + 0.6114 L-Lysine + 0.2801 L-Aspartate + 0.3653 L-Arginine + 0.4928 L-Glutamine + 0.4091 L-Serine + 0.2145 L-Methionine + 0.1028 L-Tryptophan + 0.3329 L-Phenylalanine + 0.2097 L-Tyrosine + 0.1073 L-Cysteine + 0.6555 L-Leucine + 0.1546 L-Histidine + 0.3041 L-Proline + 0.2801 L-Asparagine + 0.5807 L-Valine + 0.3526 L-Threonine + 0.5107 L-Isoleucine ⇌ Protein in the cytosol. Protein synthesis (B. subtilis), no gene assigned.
- Protein ⇌ L-Glutamyl-tRNA-Glu in the cytosol. rxn05787, no gene assigned.
- 33 ATP + 26 L-Glutamate + 12 tRNA-Glu ⇌ 22 PPi + 43 AMP + 39 H+ + 6 L-Glutamyl-tRNA-Glu in the cytosol. L Glutamate Trna Glu Ligase Amp Forming, no gene assigned.
- ATP + L-Glutamate ⇌ PPi + AMP + L-Glutamyl-tRNA-Glu in the cytosol. Glutamyl-Trna Synthetase, Cytoplasmic, no gene assigned.
- 0.5 L-Alanine + 0.25 L-Arginine + 0.5 L-Asparagine + 0.5 L-Aspartate + 0.05 L-Cysteine + 0.25 L-Glutamine + 0.5 L-Glutamate + 0.5 Glycine + 0.05 L-Histidine + 0.5 L-Isoleucine + 0.5 L-Leucine + 0.5 L-Lysine + 0.25 L-Methionine + 0.5 L-Phenylalanine + 0.25 L-Proline + 0.5 L-Serine + 0.5 L-Threonine + 0.05 L-Tryptophan + 0.25 L-Tyrosine + 0.5 L-Valine + H2O + 20 ATP → Protein biosynthesis + 20 ADP + 20 Phosphate in the cytosol. Protein biosynthesis, no gene assigned.
- 0.4 Protein biosynthesis + 0.15 RNA transcription + 0.05 DNA replication + 0.05 Lipid + 0.2 Cofactor Pool + 20 H2O + 20 ATP → Biomass + 20 ADP + 20 Phosphate in the cytosol. Biomass Reaction, no gene assigned.
- L-met-L-ala + H2O ⇌ L-Alanine + L-Methionine in the cytosol. aminopeptidase (met-ala), no gene assigned.
- 4 Cytochrome c2+ + O2 + 4 H+ ⇌ 4 Cytochrome c3+ + 2 H2O in the cytosol. Cytochrome C Oxidase (EC 1.7.2.1, 1.9.3.1), encoded by rbar:AWN76_001580 or gst:HW35_16095 or ntr:B0W44_04525 or hhy:Halhy_4875.
- CO2 + H+ + Succinyl-CoA + Reducedferredoxin ⇌ 2-Oxoglutarate + CoA + Oxidizedferredoxin in the cytosol. 2-oxoglutarate synthase (EC 1.2.7.3), encoded by hpa:HPAG1_0571 or hhp:HPSH112_04070 or hpyb:HPOKI102_04070 or hpyb:HPOKI102_04065.
- 10 2-Oxoglutarate + 10 L-Glutamine + 20 H+ + 7 Reducedferredoxin ⇌ 20 L-Glutamate + 7 Oxidizedferredoxin in the cytosol. L Glutamate Ferredoxin Oxidoreductase Transaminating, no gene assigned.
- 2 H+ + 2 Reducedferredoxin ⇌ 2 Oxidizedferredoxin + H2 in the cytosol. (FeFe)-hydrogenase (EC 1.12.7.2, 1.12.99.-), encoded by atm:ANT_22050 or vai:BU251_04515.
- 40 H2O + 40 ATP + N2 + 12 Reduced-ferredoxins ⇌ 40 ADP + 40 Phosphate + 2 NH3 + 26 H+ + 3 H2 + 12 Oxidized-ferredoxins in the cytosol. rxn41598_c (EC 1.18.6.2), no gene assigned.
- Vitamin K + NADH + H+ ⇌ Reduced Vitamin K + NAD in the cytosol. NADH:(quinone-acceptor) oxidoreductase (EC 1.6.5.2), encoded by nfl:COO91_09406.
- tRNA uridine + C15812 + ATP ⇌ C15811 + tRNA containing s2U + PPi + AMP in the cytosol. [enzyme]-S-sulfanylcysteine:tRNA-uridine sulfurtransferase(ATP-hydrolysing) (EC 2.8.1.4), encoded by hpyb:HPOKI102_00090 or hpyb:HPOKI102_07055.
- Glycine + 5-Formyltetrahydrofolate + AH2 + tRNA containing s2U ⇌ A + tRNA containing cnm5s2U + H2O + Tetrahydrofolate in the cytosol. tRNA uridine 5-carboxymethylaminomethyl modification, encoded by kga:ST1E_0213 or blq:L21SP5_01077 or dte:Dester_0727 or hpyb:HPOKI102_01375 or hpyb:HPOKI102_07325 or lby:Lbys_1850.
- NADP + Tetrahydrofolate → Folate + NADPH + 3 H+ in the cytosol. 5,6,7,8-Tetrahydrofolate:NADP+ oxidoreductase (EC 1.5.1.3), no gene assigned.
- 0.005 Pyridoxol + 0.005 BIOT + 0.005 PAN + 0.005 Folate + 0.005 Nicotinamide + 0.005 ABEE + 0.005 Riboflavin + 0.005 Thiamin + 0.005 Co2+ + 0.005 Mn2+ + 0.005 Mg + 0.005 Na+ + 0.005 Ca2+ + 0.005 Fe2+ + 0.005 K+ + 0.005 Cl- + 0.005 Acetyl-CoA + 0.0005 CoA + 0.0005 FAD + 0.005 NAD + 0.005 NADH + 0.005 NADP + 0.005 NADPH + 0.005 ATP + 0.005 ADP + 0.5 Phosphate + 0.005 PPi + 0.005 GTP + 0.005 GDP → Cofactor Pool in the cytosol. Cofactor Pool, no gene assigned.
- gamma-Carotene + H+ + AH2 ⇌ beta-Carotene + A in the cytosol. lycopene beta cyclase (LYC) (EC 1.14.-.-), encoded by ava:Ava_4521.
- Base Q + tRNA guanine ⇌ tRNA queuine + Guanine in the cytosol. tRNA-guanine:queuine tRNA-ribosyltransferase (EC 2.4.2.29), encoded by psf:PSE_3210 or hpyb:HPOKI102_01710.
- 14 1,4-Dihydroxy-6-naphthoate + 25 H+ → 12 Cyclic de-hypoxanthine futalosine in the cytosol. R08589_c, encoded by hpyb:HPOKI102_01060.
- NAD + 4-(Phosphonooxy)-threonine → NADH + CO2 + 3-Amino-2-oxopropyl phosphate in the cytosol. 4-(phosphonooxy)threonine:NAD oxidoreductase (EC 1.1.1.262), encoded by hpy:HP1583 or rhj:HZY79_12550.
- Purine + Ribose 1-phosphate → Nebularine + Phosphate in the cytosol. Purine-Nucleoside:Phosphate Ribosyltransferase (EC 2.4.2.1), encoded by grl:LPB144_01320 or hpyb:HPOKI102_06220.
- PPi + 4--cytidine5-diphospho-2-C-methyl-D-erythritol → ADP + CTP + 2-C-methyl-D-erythritol4-phosphate in the cytosol. CTP: 2-C-Methyl-D-erythritol 4-phosphate cytidylyltransferase (EC 2.7.7.60), encoded by hpyb:HPOKI102_02445.
- tRNA precursor + ATP + 2 CTP ⇌ tRNA with a 3' CCA end + 3 PPi in the cytosol. CTP,CTP,ATP:tRNA cytidylyl,cytidylyl,adenylyltransferase (EC 2.7.7.72), encoded by psor:RSJ16_14500.
- tRNA with a 3' CC + ATP ⇌ PPi + H+ + tRNA with a 3' CCA end in the cytosol. ATP:tRNA adenylyltransferase (EC 2.7.7.72), encoded by psor:RSJ16_14500.
- CTP + tRNA precursor ⇌ tRNA with a 3' cytidine + PPi in the cytosol. CTP:tRNA cytidylyltransferase (EC 2.7.7.72), encoded by psor:RSJ16_14500.
- CTP + tRNA with a 3' cytidine ⇌ tRNA with a 3' CC + PPi + H+ in the cytosol. CTP:tRNA cytidylyltransferase (EC 2.7.7.72), encoded by psor:RSJ16_14500.
- 0.5 CTP + 0.5 UTP + 2 ATP + 0.5 GTP + H2O → RNA transcription + 2 ADP + 2 Phosphate + PPi in the cytosol. RNA transcription, no gene assigned.
- H+ + 3-Methyl-2-oxobutanoate + Lipoamide → S-(2-Methylpropionyl)-dihydrolipoamide + CO2 in the cytosol. 3-Methyl-2-Oxobutanoate:Lipoamide Oxidoreductase(Decarboxylating And Acceptor-2-Methylpropanoylating) (EC 1.2.4.4), encoded by vbs:EGM51_15505.
- 2-Oxo-3-methylvalerate + H+ + Lipoamide ⇌ S-(2-Methylbutanoyl)-dihydrolipoamide + CO2 in the cytosol. 2-oxoisovalerate dehydrogenase, putative / 3-methyl-2-oxobutanoate dehydrogenase, putative / branched-chain alpha-keto acid dehydrogenase E1 alpha subunit, putative (EC 1.2.4.4), encoded by vbs:EGM51_15505.
- 4MOP + Lipoamide ⇌ S-(3-Methylbutanoyl)-dihydrolipoamide-E + CO2 in the cytosol. 4-Methyl-2-Oxopentanoate:[Dihydrolipoyllysine-Residue (2-Methylpropanoyl)Transferase] Lipoyllysine 2-Oxidoreductase (Decarboxylating, Acceptor-2-Methylpropanoylating) (EC 1.2.4.4), encoded by vbs:EGM51_15505.
- Adenosine 3-5-bisphosphate + H2O → Phosphate + AMP in the cytosol. 3'(2'),5'-BISPHOSPHATE-NUCLEOTIDASE-RXN (EC 3.1.3.7), encoded by capn:CBG49_08815 or dat:HRM2_10850 or kst:KSMBR1_2007.
- 2-Octaprenylphenol + CO2 → 3-Octaprenyl-4-hydroxybenzoate + ADP in the cytosol. 3-octaprenyl-4-hydroxybenzoate carboxy-lyase (EC 4.1.1.-), encoded by hpyb:HPOKI102_05555 or heq:HPF32_1363.
- DNA 5'-phosphate + NAD ⇌ DNA + AMP + Nicotinamide ribonucleotide in the cytosol. (Deoxyribonucleotide)n:5'-phospho-(deoxyribonucleotide)m ligase (AMP-forming, NMN-forming) (EC 6.5.1.2), encoded by rum:CK1_05510 or hpyb:HPOKI102_03945.
- DNA 5'-phosphate + ATP ⇌ PPi + AMP + DNA in the cytosol. (Deoxyribonucleotide)n:5'-phospho-(deoxyribonucleotide)m ligase (AMP-forming) (EC 6.5.1.1), encoded by ppsy:AOC04_12150.
- Monocarboxylic acid amide + H2O ⇌ Carboxylic acid + NH3 in the cytosol. Monocarboxylic acid amide amidohydrolase (EC 3.5.1.4), encoded by vei:Veis_0353 or hpy:HP0294.
- [tRNA(Ile2)]-cytidine34 + ATP + L-Lysine ⇌ [tRNA(Ile2)]-lysidine34 + H2O + PPi + AMP in the cytosol. L-lysine:[tRNA(Ile2)]-cytidine34 ligase (AMP-forming) (EC 6.3.4.19), encoded by fma:FMG_0996 or hpyb:HPOKI102_03410.
- 2 GTP ⇌ cdiGMP + 2 PPi + 2 H+ in the cytosol. Pled (EC 2.7.7.65), encoded by mev:Metev_1159 or dti:Desti_0042 or gao:A2G06_00385 or salq:SYNTR_2283 or spdr:G6053_08990 or fil:BN1229_v1_0342.
- H2O + cdiGMP ⇌ 5'-Phosphoguanylyl(3'->5')guanosine + H+ in the cytosol. Phosphodiesterase (Misleading) (EC 3.1.4.52), encoded by mad:HP15_p187g91.
- Acyl-[acyl-carrier protein] + Glycerol-3-phosphate ⇌ 1-Acyl-sn-glycerol 3-phosphate + ACP in the cytosol. acyl-ACP:sn-glycerol-3-phosphate 1-O-acyltransferase (EC 2.3.1.15), encoded by hpyb:HPOKI102_07625 or hpyb:HPOKI102_01300.
- 1-Acyl-sn-glycerol 3-phosphate + Acyl-[acyl-carrier protein] ⇌ 1,2-diacyl-sn-glycerol 3-phosphate + ACP in the cytosol. acyl-ACP:1-acyl-sn-glycerol-3-phosphate 2-O-acyltransferase (EC 2.3.1.51), encoded by hpyb:HPOKI102_07120.
- H2O ⇌ 1,2-diacyl-sn-glycerol 3-phosphate in the cytosol. glycoprotein-phosphatidylinositol phosphatidohydrolase (EC 3.1.4.50), no gene assigned.
- Glycerol-3-phosphate + 0.04 Myristoyl-ACP + Octadecenoyl-ACP + 0.14 Hexadecenoyl-ACP + 0.72 Palmitoyl-ACP + 0.1 Tetradecenoyl-ACP ⇌ 1,2-diacyl-sn-glycerol 3-phosphate + 2 ACP in the cytosol. Phosphatidic acid synthase (Ecoli), no gene assigned.
- Glycerol-3-phosphate + Myristoyl-ACP ⇌ 1-tetradecanoyl-sn-glycerol 3-phosphate + ACP in the cytosol. glycerol-3-phosphate acyltransferase (C14:0) (EC 2.3.1.15), no gene assigned.
- Stearoyl-[acyl-carrier protein] + 1-octadecanoyl-sn-glycerol 3-phosphate ⇌ ACP + (2R)-2,3-bis(octadecanoyloxy)propyl phosphate in the cytosol. rxn41635_c, no gene assigned.
- 18 H+ + 15 Butyryl-ACP + 4 Malonyl-acyl-carrierprotein- ⇌ 4 CO2 + 4 3-Oxohexanoyl-[acp] + 15 ACP in the cytosol. Butyryl [Acyl Carrier Protein] Malonyl [Acyl Carrier Protein] C Acyltransferase Decarboxylating, no gene assigned.
- 1-tetradecanoyl-sn-glycerol 3-phosphate + H+ + Myristoyl-ACP ⇌ 1,2-ditetradecanoyl-sn-glycerol 3-phosphate + ACP in the cytosol. 1-tetradecanoyl-sn-glycerol 3-phosphate O-acyltransferase (n-C14:0) (EC 2.3.1.51), no gene assigned.
- 3 NADPH + O2 + 2 H+ + Dodecanoyl-ACP + Malonyl-acyl-carrierprotein- ⇌ Tetradecenoyl-ACP + 3 H2O + 3 NADP + CO2 + ACP in the cytosol. fatty-acyl-ACP synthase (n-C14:1ACP), mitochondrial, no gene assigned.
- 3 NADPH + O2 + 2 H+ + Myristoyl-ACP + Malonyl-acyl-carrierprotein- ⇌ Hexadecenoyl-ACP + 3 H2O + 3 NADP + CO2 + ACP in the cytosol. fatty-acyl-ACP synthase (n-C16:1ACP), mitochondrial, no gene assigned.
- 1,2-Diacyl-sn-glycerol ditetradecanoyl + ATP ⇌ 1,2-ditetradecanoyl-sn-glycerol 3-phosphate + ADP in the cytosol. diacylglycerol kinase (n-C14:0) (EC 2.7.1.107), no gene assigned.
- CDP-1,2-ditetradecanoylglycerol + H2O ⇌ CMP + H+ + 1,2-ditetradecanoyl-sn-glycerol 3-phosphate in the cytosol. CDP-Diacylglycerol pyrophostatase (n-C14:0) (EC 3.6.1.26), no gene assigned.
- Plastoquinol-9 + 2 Oxidized plastocyanin ⇌ Plastoquinone A + 2 Reduced plastocyanin + 2 H+ in the cytosol. Plastoquinol:oxidized-plastocyanin oxidoreductase (EC 1.10.9.1), encoded by gbm:Gbem_1088.
- Plastoquinol-1 + 2 Oxidized plastocyanin ⇌ Plastoquinone-1 + 2 H+ + 2 Reduced plastocyanin in the cytosol. Plastoquinol:oxidized-plastocyanin oxidoreductase (EC 1.10.9.1), encoded by gbm:Gbem_1088.
- H+ + 5 PRPP + 3 Quinolinate → 13 CO + 6 PPi + 3 Nicotinate ribonucleotide in the cytosol. Nicotinate Nucleotide Pyrophosphate Phosphoribosyltransferase Carboxylating, encoded by hpyb:HPOKI102_00485.
- dTDPglucose ⇌ dTDP-galactose in the cytosol. dTDPglucose 4-epimerase (EC 5.1.3.2), encoded by hpyb:HPOKI102_05735.
- Methanol + H2O2 → Formaldehyde + 2 H2O in the cytosol. Methanol Hydrogen Peroxide Oxidoreductase (EC 1.11.1.21, 1.11.1.6, 1.11.1.7), encoded by hpyb:HPOKI102_02620 or hpyb:HPOKI102_02660.
- NADP + 6-O-phosphonato-alpha-D-glucopyranose ⇌ NADPH + H+ + 6-phospho-D-glucono-1-5-lactone in the cytosol. Glucose 6-Phosphate Dehydrogenase (G6P-A) (EC 1.1.1.49), encoded by hpyb:HPOKI102_05780.
- Citrate ⇌ Isocitrate in the cytosol. Aconitate Hydratase, Glyoxysome (EC 4.2.1.3), encoded by hpyb:HPOKI102_03145.
- H2O + 1,3-Bisphospho-D-glycerate → Phosphate + H+ + 3-Phosphoglycerate in the cytosol. Acylphosphatase (EC 3.6.1.7), encoded by kol:Kole_0583.
- tRNA(Sec) + ATP + L-Serine ⇌ L-Seryl-tRNA(Sec) + 2 ADP + PPi + AMP in the cytosol. L-serine:tRNASec ligase (AMP-forming) (EC 6.1.1.11), encoded by hpyb:HPOKI102_07480.
- 2 H2O + 2 Urea → 2 CO2 + 3 NH3 in the cytosol. Urea Amidohydrolase, encoded by hpy:HP0073 or hpyb:HPOKI102_00625.
- Protein asparagine + Oligosaccharide-PP-Dol ⇌ Glycoprotein with the oligosaccharide chain attached by N-glycosyl linkage to protein L-asparagine + Dolichyl diphosphate in the cytosol. Dolichyl-Diphosphooligosaccharide:Protein-L-Asparagine Oligopolysaccharidotransferase (EC 2.4.1.119, 2.4.99.18), encoded by taa:NMY3_00408.
- NADP + Acyl-[acyl-carrier protein] ⇌ trans-2,3-Dehydroacyl-[acyl-carrier protein] + NADPH + H+ in the cytosol. 1.3.1.10-RXN (EC 1.3.1.104, 1.3.1.39), encoded by hpyo:HPOK113_0203.
- 4-Carboxy-4-hydroxy-2-oxoadipate ⇌ 4-Carboxy-2-oxo-3-hexenedioate + H2O in the cytosol. 4-Carboxy-4-hydroxy-2-oxoadipate hydro-lyase (EC 4.2.1.80), encoded by ebw:BWG_0239.
- Se-Methylselenocysteine + (5-L-Glutamyl)-peptide ⇌ 5-L-Glutamyl-Se-methylselenocysteine + Peptide in the cytosol. (5-L-Glutamyl)-Peptide:Se-Methylselenocysteine 5-Glutamyltransferase (EC 2.3.2.2), encoded by hpyb:HPOKI102_05895.
- Leukotriene C4 + H2O ⇌ LTD4 + 2-Aminoglutaric acid in the cytosol. gamma-glutamyltranspeptidase family protein (EC 2.3.2.2), encoded by hpyb:HPOKI102_05895.
- 2-Aminoglutaric acid + H+ + L-3-Cyanoalanine → gamma-Glutamyl-3-aminopropiononitrile + H2O + CO2 in the cytosol. Gamma Glutamyl Beta Aminopropiononitrile Amidohydrolase, encoded by hpyb:HPOKI102_05895.
- O2 + L-Malate → H2O2 + Oxaloacetate in the cytosol. Malate Oxidase (EC 1.1.3.3), encoded by hpyb:HPOKI102_00715.
- ATP + N-Acetyl-beta-D-glucosamine ⇌ 2-acetamido-2-deoxy-1-O-phosphonato-alpha-D-glucopyranose + ADP + H+ in the cytosol. ATP:N-acetyl-D-glucosamine 1-phosphotransferase (EC 2.7.1.162), encoded by rva:Rvan_3095.
- 2 H2O + NAD + 3-Hydroxy-L-1-pyrroline-5-carboxylate → NADH + ADP + (2S,4R)-2-amino-4-hydroxypentanedioate in the cytosol. L-1-Pyrroline-3-hydroxy-5-carboxylate:NAD+ oxidoreductase (EC 1.5.1.12), encoded by hpyb:HPOKI102_00540.
- 2 H2O + NADP + 3-Hydroxy-L-1-pyrroline-5-carboxylate → NADPH + ADP + (2S,4R)-2-amino-4-hydroxypentanedioate in the cytosol. L-1-Pyrroline-3-hydroxy-5-carboxylate:NADP+ oxidoreductase (EC 1.5.1.12), encoded by hpyb:HPOKI102_00540.
- H2O + ATP + Selenomethionine ⇌ Se-Adenosylselenomethionine + Phosphate + PPi + H+ in the cytosol. Atp:L-Selenomethione S-Adenosyltransferase (EC 2.5.1.6), encoded by hpg:HPG27_181.
- H2S2O3 + O-Acetyl-L-serine + trdrd ⇌ Sulfite + Acetate + H+ + L-Cysteine + trdox in the cytosol. O3-Acetyl-L-serine acetate-lyase (adding hydrogen sulfide) (EC 2.5.1.47, 2.5.1.49), encoded by hpyb:HPOKI102_00835.
- 2 S-Adenosyl-L-methionine + L-Cysteine + Dethiobiotin → L-Alanine + 2 L-Methionine + BIOT + 2 Deoxyadenosine in the cytosol. biotin-synthase--ala-L-producing, no gene assigned.
- 2 L-Cysteine → 2 H+ + L-Cystine in the cytosol. rxn11118, no gene assigned.
- L-Cysteine + Dethiobiotin → L-Alanine + 2 H+ + BIOT in the cytosol. biotin synthase (ala-L producing), no gene assigned.
- CoA → Acetyl-CoA + Choline in the cytosol. rxn42256_c (EC 2.3.1.6), no gene assigned.
- Carboxybiotin-carboxyl-carrier protein + Acetyl-CoA ⇌ Holo-[carboxylase] + Malonyl-CoA in the cytosol. Acetyl-Coa Carboxylase (Biotin-Dependent) (EC 6.4.1.2), encoded by hpc:HPPC_04800 or hpyb:HPOKI102_04225.
- ATP + H2CO3 + Holo-[carboxylase] ⇌ ADP + Phosphate + H+ + Carboxybiotin-carboxyl-carrier protein in the cytosol. biotin carboxylase (EC 6.3.4.14), encoded by hpa:HPAG1_1022.
- H2O + 2 O2 + Choline → BET + 2 H2O2 + H+ in the cytosol. choline oxidase (EC 1.1.3.17), no gene assigned.
- 3 S-Adenosyl-L-methionine + Glycine ⇌ 3 S-Adenosyl-homocysteine + 3 H+ + BET in the cytosol. Glycine/Sarcosine/Dimethylglycine N-Methyltransferase (EC 2.1.1.162), no gene assigned.
- rRNA + S-Adenosyl-L-methionine ⇌ rRNA containing N2-methylguanine + S-Adenosyl-homocysteine in the cytosol. S-adenosyl-L-methionine:rRNA (guanine-N2-)-methyltransferase (EC 2.1.1.171, 2.1.1.172, 2.1.1.173), encoded by zpl:ZBT109_2226 or hpyb:HPOKI102_02995 or sto:STK_04030 or seds:AAY24_02235.
- S-Adenosyl-L-methionine + tRNA guanine ⇌ tRNA containing N1-methylguanine + S-Adenosyl-homocysteine + H+ in the cytosol. S-Adenosyl-L-methionine:tRNA (guanine-N1-)-methyltransferase, encoded by hpyb:HPOKI102_06055.
- Cobalt-precorrin 6B + 2 S-Adenosyl-L-methionine ⇌ Cobalt-precorrin 8 + CO2 + 2 S-Adenosyl-homocysteine + H+ in the cytosol. precorrin-6Y C5,15-methyltransferase (decarboxylating) (EC 2.1.1.132), encoded by pbq:C3V37_02295.
- dATP + 0.5 dCTP + TTP + 0.5 dGTP + 4 ATP + H2O → DNA replication + 4 ADP + 4 Phosphate + PPi in the cytosol. DNA replication, no gene assigned.
- Cycloartenol ⇌ Zymosterol in the cytosol. rxn06477, no gene assigned.
- 2 CO2 + Zymosterol → 6 NADPH + 6 O2 + 6 H+ in the cytosol. rxn03190 (EC 1.1.1.170, 1.1.1.270, 1.14.13.72), no gene assigned.
- CDP-1,2-dihexadecanoylglycerol + Glycerol-3-phosphate ⇌ CMP + Phosphatidylglycerophosphate dihexadecanoyl in the cytosol. Phosphatidylglycerol synthase (n-C16:0) (EC 2.7.8.5), no gene assigned.
- 0.005 Phosphatidylglycerophosphate ditetradecanoyl + 0.005 Phosphatidylglycerophosphate dihexadecanoyl + 0.005 Phosphatidylglycerol dioctadecanoyl + 0.005 Diglucosyl-1,2 dipalmitoylglycerol + 0.005 Diglucosyl-1,2 dimyristoylglycerol + 0.005 Monoglucosyl-1,2 dipalmitoylglycerol + 0.005 Monoglucosyl-1,2 dimyristoylglycerol → Lipid in the cytosol. Lipid composition, no gene assigned.
- 3 Fumarate + ProtoporphyrinogenIX ⇌ 3 Succinate + Protoporphyrin in the cytosol. protoporphyrinogen oxidase (anaerobic) (EC 1.3.3.4), no gene assigned.
- ProtoporphyrinogenIX ⇌ 6 H+ + Protoporphyrin in the cytosol. protoporphyrinogen oxidase anaerobic, no gene assigned.
- Protoporphyrin ⇌ Heme in the cytosol. Ferrochelatase, mitochondrial, no gene assigned.
- NAD + L-Lysine → delta1-Piperideine-6-L-carboxylate + NADH + NH3 + 2 H+ in the cytosol. Lysdh (EC 1.4.1.18), no gene assigned.
- NADP + delta1-Piperideine-6-L-carboxylate → NADPH + H+ + Dihydrodipicolinate in the cytosol. dihydrodipicolinate reductase, no gene assigned.
- Dihydrodipicolinate → Pyruvate + L-Aspartate4-semialdehyde in the cytosol. DIHYDRODIPICSYN-RXN, no gene assigned.
- 2 K+ [extracellular] + 3 Na+ [extracellular] + H2O [extracellular] + ATP [cytosol] ⇌ 2 K+ [cytosol] + 3 Na+ [cytosol] + ADP [cytosol] + Phosphate [cytosol] + H+ [cytosol]. Sodium Pump (EC 3.6.3.9, 7.2.2.l), no gene assigned.
- 2 Mevalonic acid + 2 NADP + 9 CoA → 9 HMG-CoA + 2 NADPH + 27 H+ in the cytosol. R Mevalonate Nadp Oxidoreductase Coa Acylating, no gene assigned.
- Glycerol-3-phosphate + CDP-1,2-dioctadecanoylglycerol ⇌ Phosphatidylglycerophosphate dioctadecanoyl + CMP in the cytosol. Phosphatidylglycerol synthase (n-C18:0) (EC 2.7.8.5), no gene assigned.
- H2O + Phosphatidylglycerophosphate dioctadecanoyl ⇌ Phosphate + H+ + Phosphatidylglycerol dioctadecanoyl in the cytosol. phosphatidylglycerol phosphate phosphatase (n-C18:0) (EC 3.1.3.27), no gene assigned.
- NH3 + ribose-5-phosphate + Glyceraldehyde3-phosphate → Pyridoxal phosphate + 4 H2O + Phosphate + H+ in the cytosol. Pyridoxal 5'-Phosphate Synthase (Glutamine Hydrolyzing) (EC 4.3.3.6), no gene assigned.
- Dihydromonacolin L → 11 NADPH + S-Adenosyl-L-methionine + Acetyl-CoA + 10 H+ + 8 Malonyl-CoA in the cytosol. acyl-CoA:malonyl-CoA C-acyltransferase (decarboxylating, oxoacyl- (EC 2.3.1.161), no gene assigned.
- CDP-1,2-ditetradecanoylglycerol + Glycerol-3-phosphate ⇌ CMP + Phosphatidylglycerophosphate ditetradecanoyl in the cytosol. Phosphatidylglycerol synthase (n-C14:0) (EC 2.7.8.5), no gene assigned.
- L-Inositol + CDP-1,2-dihexadecanoylglycerol ⇌ CMP + H+ + 1-Phosphatidyl-myo-inositol in the cytosol. CDP diacylglycerol inositon 3-phosphatidyltransferase, no gene assigned.
- H2O + 1-Phosphatidyl-myo-inositol ⇌ H+ + Inositol 1-phosphate + 1,2-Diacyl-sn-glycerol dihexadecanoyl in the cytosol. phospholipase C, no gene assigned.
- 1,2-Diacyl-sn-glycerol dihexadecanoyl + UDP-glucose ⇌ UDP + Monoglucosyl-1,2 dipalmitoylglycerol in the cytosol. palmitoyl-UDP-glucosyltransferase (monoglucosyl), no gene assigned.
- UDP-glucose + Monoglucosyl-1,2 dipalmitoylglycerol ⇌ UDP + Diglucosyl-1,2 dipalmitoylglycerol in the cytosol. palmitoyl-UDP-glucosyltransferase (diglucosyl), no gene assigned.
- gly-L-asn + H2O ⇌ Glycine + L-Asparagine in the cytosol. aminopeptidase (gly-asn), no gene assigned.
- 30 UDP-N-acetyl-D-galactosamine + H2O + 30 UDP-glucose ⇌ tcam + 30 UDP + 30 H+ + 30 UMP in the cytosol. TECA4S, no gene assigned.
- 30 H2O + 30 UDP-glucose + 30 UDP-N-acetyl-D-galactosamine ⇌ tcam + 30 UDP + 60 H+ + 30 UMP in the cytosol. Minor Teichoic Acid Synthesis (N=30), no gene assigned.
- UDP-glucose + 1,2-Diacyl-sn-glycerol ditetradecanoyl ⇌ UDP + Monoglucosyl-1,2 dimyristoylglycerol in the cytosol. myristoyl-UDP-glucosyltransferase (monoglucosyl), no gene assigned.
- UDP-glucose + Monoglucosyl-1,2 dimyristoylglycerol ⇌ UDP + Diglucosyl-1,2 dimyristoylglycerol in the cytosol. myristoyl-UDP-glucosyltransferase (diglucosyl), no gene assigned.

Genes: brk:CWS35_01960, ahu:A6A40_03165, bra:BRADO1063, zpl:ZBT109_2226, hpyb:HPOKI102_02995, sto:STK_04030, seds:AAY24_02235, hpyb:HPOKI102_03180, bmyc:DJ92_3771, kzo:NCTC404_01617, kga:ST1E_0213, blq:L21SP5_01077, dte:Dester_0727, hpyb:HPOKI102_01375, hpyb:HPOKI102_07325, lby:Lbys_1850, rbar:AWN76_001580, gst:HW35_16095, ntr:B0W44_04525, hhy:Halhy_4875, hpa:HPAG1_0571, hhp:HPSH112_04070, hpyb:HPOKI102_04070, hpyb:HPOKI102_04065, nfl:COO91_09406, hpyb:HPOKI102_00090, hpyb:HPOKI102_07055, psf:PSE_3210, hpyb:HPOKI102_01710, hpyb:HPOKI102_01060, hpy:HP1583, rhj:HZY79_12550, grl:LPB144_01320, hpyb:HPOKI102_06220, hpyb:HPOKI102_02445, hpc:HPPC_04800, hpyb:HPOKI102_04225, vbs:EGM51_15505, capn:CBG49_08815, dat:HRM2_10850, kst:KSMBR1_2007, hpyb:HPOKI102_06055, hpyb:HPOKI102_05555, heq:HPF32_1363, rum:CK1_05510, hpyb:HPOKI102_03945, atm:ANT_22050, vai:BU251_04515, vei:Veis_0353, hpy:HP0294, fma:FMG_0996, hpyb:HPOKI102_03410, mev:Metev_1159, dti:Desti_0042, gao:A2G06_00385, salq:SYNTR_2283, spdr:G6053_08990, fil:BN1229_v1_0342, hpyb:HPOKI102_07625, hpyb:HPOKI102_01300, gbm:Gbem_1088, ava:Ava_4521, hpyb:HPOKI102_00485, hpyb:HPOKI102_05735, mad:HP15_p187g91, hpyb:HPOKI102_02620, hpyb:HPOKI102_02660, hpa:HPAG1_1022, ppsy:AOC04_12150, hpyb:HPOKI102_05780, hpyb:HPOKI102_03145, kol:Kole_0583, hpyb:HPOKI102_07480, psor:RSJ16_14500, hpy:HP0073, hpyb:HPOKI102_00625, taa:NMY3_00408, hpyo:HPOK113_0203, ebw:BWG_0239, hpyb:HPOKI102_07120, hpyb:HPOKI102_05895, hpyb:HPOKI102_00715, pbq:C3V37_02295, rva:Rvan_3095, hpyb:HPOKI102_00540, hpg:HPG27_181, hpyb:HPOKI102_00835